Organism: Saccharomyces cerevisiae S288C
Source: YMDB

## Proteins
Probable 1-acyl-sn-glycerol-3-phosphate acyltransferase (SLC1, YDL052C, P33333); Glycerol-3-phosphate O-acyltransferase 1 (GPT1, YBL011W, P32784); Glycerol-3-phosphate O-acyltransferase 2 (GPT2, YKR067W, P36148); Lysophospholipid acyltransferase (ALE1, YOR175C, Q08548); CDP-diacylglycerol--glycerol-3-phosphate 3-phosphatidyltransferase (PGS1, YCL004W, P25578); Phosphatidate cytidylyltransferase (CDS1, YBR029C, P38221); Cardiolipin synthase (CRD1, YDL142C, Q07560); Lipase 5 (TGL5, YOR081C, Q12043); Lipase 4 (TGL4, YKR089C, P36165); Phosphatidylglycerophosphatase GEP4, mitochondrial (GEP4, YHR100C, P38812); Taz1p (N1NWI7); Cld1p (N1P9W4); Mitochondrial distribution and morphology protein 35 (MDM35, YKL053C-A, O60200); Mitochondrial distribution and morphology protein 10 (MDM10, YAL010C, P18409); Maintenance of mitochondrial morphology protein 1 (MMM1, YLL006W, P41800); Mitochondrial distribution and morphology protein 34 (MDM34, YGL219C, P53083); Phosphatidate cytidylyltransferase, mitochondrial (TAM41, YGR046W, P53230); Protein UPS1, mitochondrial (UPS1, YLR193C, Q05776); Lysophosphatidic acid:oleoyl-CoA acyltransferase 1 (LOA1, YPR139C, Q06508); Mitochondrial distribution and morphology protein 12 (MDM12, YOL009C, Q92328)

## Metabolites
Coenzyme A; Glycerol 3-phosphate; Pyrophosphate; LPA(16:0/0:0); Cytidine triphosphate; Palmityl-CoA; Dihydroxyacetone phosphate; Cytidine monophosphate; NADPH; NADP; hexadec-2-enoyl-CoA; palmitoyl-CoA; hydron; water; phosphate; PA(16:0/16:1(9Z)); CL(10:0/16:1(9Z)/22:1(9Z)/24:0); 1-MLCL(0:0/16:0/16:0/16:0); 2-MLCL(16:0/16:0/16:0/0:0); CDP-DG(10:0/16:1(9Z)); CDP-DG(22:1(9Z)/24:0); PA(10:0/16:1(9Z)); PGP(16:0/16:0); PG(16:0/16:0); Glycerone phosphate

## Reactions of these enzymes among the pathway's metabolites
1. PA(10:0/16:1(9Z)) + Hydrogen Ion + Cytidine triphosphate => Pyrophosphate + CDP-DG(10:0/16:1(9Z)); enzyme: Phosphatidate cytidylyltransferase (CDS1), Phosphatidate cytidylyltransferase, mitochondrial (TAM41)
2. CDP-DG(10:0/16:1(9Z)) + Glycerol 3-phosphate => PGP(16:0/16:0) + Hydrogen Ion + Cytidine monophosphate; enzyme: CDP-diacylglycerol--glycerol-3-phosphate 3-phosphatidyltransferase (PGS1)
3. PGP(16:0/16:0) + water => phosphate + PG(16:0/16:0); enzyme: Phosphatidylglycerophosphatase GEP4, mitochondrial (GEP4)
4. PG(16:0/16:0) + CDP-DG(22:1(9Z)/24:0) => Cytidine monophosphate + Hydrogen Ion + CL(10:0/16:1(9Z)/22:1(9Z)/24:0); enzyme: Cardiolipin synthase (CRD1)
5. CL(10:0/16:1(9Z)/22:1(9Z)/24:0) => 1-MLCL(0:0/16:0/16:0/16:0); enzyme: Cld1p (N1P9W4)
6. 2-MLCL(16:0/16:0/16:0/0:0) => CL(10:0/16:1(9Z)/22:1(9Z)/24:0); enzyme: Taz1p (N1NWI7)

Pathway: Cardiolipin Biosynthesis CL(10:0/16:1(9Z)/22:1(9Z)/24:0) (PW005608)